Membrane Lipid Metabolism in Lactobacillus intestinalis DSM 6629
Subsystem of EMBL GEMs Lactobacillus intestinalis DSM 6629, a genome-scale metabolic model of Lactobacillus intestinalis DSM 6629. It holds 21 reactions and 2 genes.
The model file names no subsystems; reactions are grouped by the subsystem or pathway that their identifiers have in BiGG, VMH, KEGG or MetaCyc, so a group may be only a fragment of its pathway.

1. Acetyl-CoA acyltransferase (hexadecanoyl-CoA), (r) (ACACT8r)
   3-Oxooctadecanoyl-CoA + CoA <=> Acetyl-CoA + Palmitoyl-CoA (n-C16:0CoA)  (cytosol)

2. Acetyl-CoA C-acetyltransferase (ACACT1r), EC 2.3.1.9
   2 Acetyl-CoA <=> Acetoacetyl-CoA + CoA  (cytosol)
   Genes: WP_057809860.1

3. Acetyl-CoA C-acyltransferase (butanoyl-CoA) (r) (ACACT2r), EC 2.3.1.9
   Acetyl-CoA + Butanoyl-CoA <=> 3-Oxohexanoyl-CoA + CoA  (cytosol)
   Genes: WP_057809860.1

4. Acetyl-CoA C-acyltransferase (dodecanoyl-CoA) (r) (ACACT6r), EC 2.3.1.9
   Acetyl-CoA + Dodecanoyl-CoA (n-C12:0CoA) <=> 3-Oxotetradecanoyl-CoA + CoA  (cytosol)

5. 3-hydroxyacyl-CoA dehydrogenase (3-oxotetradecanoyl-CoA) (HACD6), EC 1.1.1.35
   3-Oxotetradecanoyl-CoA + H+ + NADH <=> (S)-3-Hydroxytetradecanoyl-CoA + NAD+  (cytosol)

6. 3-hydroxyacyl-CoA dehydratase (3-hydroxytetradecanoyl-CoA) (ECOAH6), EC 4.2.1.74
   (S)-3-Hydroxytetradecanoyl-CoA <=> H2O + Trans-Tetradec-2-enoyl-CoA  (cytosol)
   Genes: KBW87_RS08545

7. 3-cis-2-trans-enoyl-CoA isomerase (CTECOAI6), EC 5.3.3.8
   Tetradecenoyl-CoA (n-C14:1CoA) <=> Trans-Tetradec-2-enoyl-CoA  (cytosol)
   Genes: KBW87_RS08545

8. Acetyl-CoA carboxylase (ACCOAC), EC 6.4.1.2
   Acetyl-CoA + ATP + Bicarbonate => ADP + H+ + Malonyl-CoA + Phosphate  (cytosol)

9. Malonyl-CoA-ACP transacylase (MCOATA), EC 2.3.1.86
   Acyl carrier protein + Malonyl-CoA <=> CoA + Malonyl-[acyl-carrier protein]  (cytosol)

10. Beta-ketoacyl-ACP synthase (2) (KAS15), EC 2.3.1.180
   Acetyl-CoA + H+ + Malonyl-[acyl-carrier protein] => Acetoacetyl-ACP + CO2 + CoA  (cytosol)

11. Acyl-CoA dehydrogenase (hexadecanoyl-CoA) (ACOAD7f), EC 1.3.99.3
   FAD + Palmitoyl-CoA (n-C16:0CoA) <=> FADH2 + Trans-Hexadec-2-enoyl-CoA  (cytosol)

12. 3-cis-2-trans-enoyl-CoA isomerase (CTECOAI7), EC 5.3.3.8
   Hexadecenoyl-CoA (n-C16:1CoA) <=> Trans-Hexadec-2-enoyl-CoA  (cytosol)
   Genes: KBW87_RS08545

13. 3-hydroxyacyl-CoA dehydratase (3-hydroxyhexadecanoyl-CoA) (ECOAH7), EC 4.2.1.74
   (S)-3-Hydroxyhexadecanoyl-CoA <=> H2O + Trans-Hexadec-2-enoyl-CoA  (cytosol)
   Genes: KBW87_RS08545

14. Acyl-CoA dehydrogenase (octanoyl-CoA) (ACOAD3f), EC 1.3.99.3
   FAD + Octanoyl-CoA (n-C8:0CoA) <=> FADH2 + Trans-Oct-2-enoyl-CoA  (cytosol)

15. 3-hydroxyacyl-CoA dehydratase (3-hydroxyoctanoyl-CoA) (ECOAH3), EC 4.2.1.74
   (S)-3-Hydroxyoctanoyl-CoA <=> H2O + Trans-Oct-2-enoyl-CoA  (cytosol)
   Genes: KBW87_RS08545

16. 3-cis-2-trans-enoyl-CoA isomerase (CTECOAI8), EC 5.3.3.8
   Octadecenoyl-CoA (n-C18:1CoA) <=> Trans-Octadec-2-enoyl-CoA  (cytosol)
   Genes: KBW87_RS08545

17. 3-hydroxyacyl-CoA dehydratase (3-hydroxyoctadecanoyl-CoA) (ECOAH8), EC 4.2.1.134
   (S)-3-Hydroxyoctadecanoyl-CoA <=> H2O + Trans-Octadec-2-enoyl-CoA  (cytosol)
   Genes: KBW87_RS08545

18. 3-hydroxyacyl-CoA dehydratase (3-hydroxybutanoyl-CoA) (ECOAH1), EC 4.2.1.55
   (S)-3-Hydroxybutanoyl-CoA <=> Crotonoyl-CoA + H2O  (cytosol)
   Genes: KBW87_RS08545

19. 3-hydroxyacyl-CoA dehydratase (3-hydroxyhexanoyl-CoA) (ECOAH2), EC 4.2.1.74
   (S)-3-Hydroxyhexanoyl-CoA <=> H2O + Trans-Hex-2-enoyl-CoA  (cytosol)
   Genes: KBW87_RS08545

20. 3-hydroxyacyl-CoA dehydratase (3-hydroxydecanoyl-CoA) (ECOAH4), EC 4.2.1.74
   (S)-3-Hydroxydecanoyl-CoA <=> Trans-Dec-2-enoyl-CoA + H2O  (cytosol)
   Genes: KBW87_RS08545

21. 3-hydroxyacyl-CoA dehydrogenase (3-oxooctadecanoyl-CoA), peroxisomal (HACD8), EC 1.1.1.35
   3-Oxooctadecanoyl-CoA + H+ + NADH <=> (S)-3-Hydroxyoctadecanoyl-CoA + NAD+  (cytosol)